One subsystem of Gut microbiome atlas model msp_0630, a genome-scale metabolic model of [Eubacterium] sp. CAG:161 (metagenomic species pangenome msp_0630): 10 reactions.
The model file names no subsystems; reactions are grouped by the subsystem or pathway that their identifiers have in BiGG, VMH, KEGG or MetaCyc, so a group may be only a fragment of its pathway.

- NADH + H+ + 2-Oxobutyrate → NAD + 2-Hydroxybutyrate in the cytosol. 2-Hydroxybutyrate:NAD+ oxidoreductase (EC 1.1.1.27), no gene assigned.
- Glycerone-phosphate → Phosphate + H+ + 2-Oxopropanal in the cytosol. Glycerone-phosphate phospho-lyase (EC 4.2.3.3), no gene assigned.
- Lactoyl-CoA ⇌ H2O + Acrylyl-CoA in the cytosol. Lactoyl-CoA hydro-lyase (EC 4.2.1.54), no gene assigned.
- Propionyl-CoA + Electron-transferring flavoprotein ⇌ Acrylyl-CoA + Reduced electron-transferring flavoprotein in the cytosol. Propanoyl-CoA:(acceptor) 2,3-oxidoreductase (EC 1.3.99.3), no gene assigned.
- 2-Methylcitrate ⇌ H2O + cis-2-Methylaconitate in the cytosol. 2-Hydroxybutane-1,2,3-tricarboxylate hydro-lyase (EC 4.2.1.79), no gene assigned.
- CoA + 2-Oxobutyrate → Formate + Propionyl-CoA in the cytosol. Acetyl-CoA:formate C-acetyltransferase (EC 2.3.1.54), no gene assigned.
- Phosphate + H+ + Propionyl-CoA ⇌ CoA + Propionyl phosphate in the cytosol. acetyl-CoA:phosphate acetyltransferase (EC 2.3.1.8), no gene assigned.
- ADP + Propionyl phosphate → ATP + H+ + Propionate in the cytosol. ATP:acetate phosphotransferase (EC 2.7.2.1, 2.7.2.15), no gene assigned.
- Propionate + Lactoyl-CoA ⇌ Propionyl-CoA + L-Lactate in the cytosol. Acetyl-CoA:propanoate CoA-transferase (EC 2.8.3.1), no gene assigned.
- CoA + 2-Oxobutyrate + 2 Oxidizedferredoxin ⇌ CO2 + 2 H+ + Propionyl-CoA + 2 Reducedferredoxin in the cytosol. 2-oxobutanoate:ferredoxin 2-oxidoreductase (CoA-propanoylating) (EC 1.2.7.1, 1.2.7.2), no gene assigned.

Subsystem: Propanoate metabolism